Path2Models BMID000000140413: One carbon pool by folate
Organism: Pirellula staleyi (strain ATCC 27377 / DSM 6068 / ICPB 4128)
25 reactions and 13 genes.
The model assigns no subsystems; reactions are grouped by the KEGG pathway of their KEGG reaction, so a group may be only a fragment of its pathway. Arrows are two-way because the pipeline did not curate directions.

1. 5,10-Methylenetetrahydrofolate:dUMP C-methyltransferase, EC 2.1.1.45
   (6R)-5,10-methylenetetrahydrofolate + dUMP <=> dTMP + dihydrofolate(2-)  (intracellular)
   Genes: Psta_1312

2. 5,6,7,8-tetrahydrofolate:NAD+ oxidoreductase, EC 1.5.1.3
   H(+) + NADH(2-) + dihydrofolate(2-) <=> (6S)-5,6,7,8-tetrahydrofolate + NAD(+)  (intracellular)
   Genes: Psta_1313

3. dihydrofolate:NAD+ oxidoreductase, EC 1.5.1.3
   H(+) + NADH(2-) + folate <=> dihydrofolate(2-) + NAD(+)  (intracellular)
   Genes: Psta_1313

4. 5,6,7,8-tetrahydrofolate:NADP+ oxidoreductase, EC 1.5.1.3
   H(+) + dihydrofolate(2-) + NADPH <=> NADP(+) + (6S)-5,6,7,8-tetrahydrofolate  (intracellular)
   Genes: Psta_1313

5. dihydrofolate:NADP+ oxidoreductase, EC 1.5.1.3
   H(+) + NADPH + folate <=> dihydrofolate(2-) + NADP(+)  (intracellular)
   Genes: Psta_1313

6. 5-methyltetrahydrofolate:NADP+ oxidoreductase, EC 1.5.1.20, 1.7.99.5
   H(+) + (6R)-5,10-methylenetetrahydrofolate + NADPH <=> 5-methyltetrahydrofolate(2-) + NADP(+)  (intracellular)
   Genes: Psta_1766

7. 5-Methyltetrahydrofolate:L-homocysteine S-methyltransferase, EC 2.1.1.13, 2.1.1.14
   L-methionine zwitterion + (6S)-5,6,7,8-tetrahydrofolate <=> homocysteine zwitterion + 5-methyltetrahydrofolate(2-)  (intracellular)
   Genes: Psta_1519 or Psta_3080

8. 5-methyltetrahydrofolate:NAD+ oxidoreductase, EC 1.5.1.20
   H(+) + NADH(2-) + (6R)-5,10-methylenetetrahydrofolate <=> 5-methyltetrahydrofolate(2-) + NAD(+)  (intracellular)
   Genes: Psta_1766

9. 5-methyltetrahydrofolate:ferredoxin oxidoreductase, EC 1.5.7.1
   2 H(+) + 2 reduced ferredoxin + (6R)-5,10-methylenetetrahydrofolate <=> 2 oxidized ferredoxin + 5-methyltetrahydrofolate(2-)  (intracellular)
   Genes: Psta_1766

10. 5,6,7,8-tetrahydrofolate:NAD+ oxidoreductase, EC 1.5.1.3
   2 H(+) + 2 NADH(2-) + folate <=> (6S)-5,6,7,8-tetrahydrofolate + 2 NAD(+)  (intracellular)
   Genes: Psta_1313

11. 5,10-methylenetetrahydrofolate:NAD+ oxidoreductase, EC 1.5.1.15, 1.5.1.5
   (6R)-5,10-methylenetetrahydrofolate + NAD(+) <=> NADH(2-) + (6R)-5,10-methenyltetrahydrofolate  (intracellular)
   Genes: Psta_1857

12. R04326, EC 2.1.2.2
   H2O + N(1)-(5-phospho-D-ribosyl)glycinamide(1-) + (6R)-5,10-methenyltetrahydrofolate <=> 2 H(+) + N(2)-formyl-N(1)-(5-phospho-D-ribosyl)glycinamide(2-) + (6S)-5,6,7,8-tetrahydrofolate  (intracellular)
   Genes: Psta_3276

13. 10-Formyltetrahydrofolate:5'-phosphoribosylglycinamide formyltransferase, EC 2.1.2.2
   H(+) + N(2)-formyl-N(1)-(5-phospho-D-ribosyl)glycinamide(2-) + (6S)-5,6,7,8-tetrahydrofolate <=> 10-formyltetrahydrofolate(2-) + N(1)-(5-phospho-D-ribosyl)glycinamide(1-)  (intracellular)
   Genes: Psta_3276 or Psta_0079

14. 10-Formyltetrahydrofolate:5'-phosphoribosyl-5-amino-4-imidazolecarboxamide formyltransferase, EC 2.1.2.3
   10-formyltetrahydrofolate(2-) + 5-amino-1-(5-phospho-D-ribosyl)imidazole-4-carboxamide(2-) <=> 5-formamido-1-(5-phospho-D-ribosyl)imidazole-4-carboxamide(2-) + (6S)-5,6,7,8-tetrahydrofolate  (intracellular)
   Genes: Psta_0079 or Psta_3276

15. 5,10-Methylenetetrahydrofolate:glycine hydroxymethyltransferase, EC 2.1.2.1
   (6R)-5,10-methylenetetrahydrofolate + H2O + glycine <=> L-serine + (6S)-5,6,7,8-tetrahydrofolate  (intracellular)
   Genes: Psta_0093 or Psta_4673

16. S-aminomethyldihydrolipoylprotein:(6S)-tetrahydrofolate aminomethyltransferase (ammonia-forming), EC 2.1.2.10
   NH4(+) + dihydrolipoylprotein + (6R)-5,10-methylenetetrahydrofolate <=> (6S)-5,6,7,8-tetrahydrofolate + S(8)-aminomethyldihydrolipoylprotein  (intracellular)
   Genes: Psta_4673 or Psta_0093

17. 10-Formyltetrahydrofolate amidohydrolase, EC 3.5.1.10
   H2O + 10-formyltetrahydrofolate(2-) <=> H(+) + formate + (6S)-5,6,7,8-tetrahydrofolate  (intracellular)
   Genes: Psta_2026

18. Formate:tetrahydrofolate ligase (ADP-forming), EC 3.5.4.9, 6.3.4.3
   ATP + formate + (6S)-5,6,7,8-tetrahydrofolate <=> 10-formyltetrahydrofolate(2-) + ADP + phosphate  (intracellular)
   Genes: Psta_0079 or Psta_3276

19. 5,10-Methenyltetrahydrofolate 5-hydrolase (decyclizing), EC 3.5.4.9, 6.3.4.3
   H2O + (6R)-5,10-methenyltetrahydrofolate <=> H(+) + 10-formyltetrahydrofolate(2-)  (intracellular)
   Genes: Psta_1857

20. 10-Formyltetrahydrofolate:L-methionyl-tRNA N-formyltransferase, EC 2.1.2.9
   (6S)-5,6,7,8-tetrahydrofolate + N-formylmethionyl-tRNA(fMet) <=> 10-formyltetrahydrofolate(2-) + Met-tRNA(Met)  (intracellular)
   Genes: Psta_0720

21. 5,6,7,8-tetrahydrofolate:NADP+ oxidoreductase, EC 1.5.1.3
   2 H(+) + 2 NADPH + folate <=> 2 NADP(+) + (6S)-5,6,7,8-tetrahydrofolate  (intracellular)
   Genes: Psta_1313

22. 5,10-methylenetetrahydrofolate:NADP+ oxidoreductase, EC 1.5.1.5
   (6R)-5,10-methylenetetrahydrofolate + NADP(+) <=> (6R)-5,10-methenyltetrahydrofolate + NADPH  (intracellular)
   Genes: Psta_1857

23. 5-Formyltetrahydrofolate cyclo-ligase (ADP-forming), EC 6.3.3.2
   H(+) + ATP + 5-Formyltetrahydrofolate <=> H(+) + (6R)-5,10-methenyltetrahydrofolate + ADP + phosphate  (intracellular)
   Genes: Psta_4553

24. S-Aminomethyldihydrolipoylprotein:(6S)-tetrahydrofolate aminomethyltransferase (ammonia-forming), EC 2.1.2.10
   H2O + (6R)-5,10-methenyltetrahydrofolate <=> H(+) + 5-Formyltetrahydrofolate  (intracellular)
   Genes: Psta_4673

25. 5,10-Methylenetetrahydrofolate:D-alanine 2-hydroxymethyltransferase, EC 2.1.2.7
   D-alanine zwitterion + (6R)-5,10-methylenetetrahydrofolate + H2O <=> 2-methylserine zwitterion + (6S)-5,6,7,8-tetrahydrofolate  (intracellular)
   Genes: Psta_0093 or Psta_4673